39777.0 (lanl/friendlyNets): molybdenum cofactor biosynthesis
Organism: Veillonella atypica
3 reactions and 4 genes.
The model file names no subsystems; reactions are grouped by the subsystem or pathway that their identifiers have in BiGG, VMH, KEGG or MetaCyc, so a group may be only a fragment of its pathway.

1. rxn45425_c0, EC 4.1.99.22
   A(H2) + S-Adenosyl-L-methionine + GTP <-> 5'-Deoxyadenosine + an oxidized electron carrier + (8S)-3',8-cyclo-7,8-dihydroguanosine 5'-triphosphate + L-Methionine + H+  (cytosol)
   Genes: WP_016475836.1

2. rxn45996_c0, EC 4.6.1.17
   H2O + (8S)-3',8-cyclo-7,8-dihydroguanosine 5'-triphosphate <-> 8-amino-2,12,12-trihydroxy-4,4a,5a,6,9,10,11,11a,12,12a-decahydro-[1,3,2]dioxaphosphinino[4',5':5,6]pyrano[3,2-g]pteridine 2-oxide + PPi  (cytosol)
   Genes: WP_208604729.1

3. adenylyl-molybdopterin:molybdate molybdate transferase (AMP-forming), EC 2.10.1.1
   Molybdate + 5'-O-{[({[(5aR,8R,9aR)-2-amino-4-oxo-6-sulfanyl-7-sulfido-3,5,5a,8,9a,10-hexahydro-4H-pyrano[3,2-g]pteridin-8-yl]methoxy}phosphinato)oxy]phosphinato}adenosine + H+ -> Mo-molybdopterin + H2O + AMP  (cytosol)
   Genes: WP_156931484.1 or WP_156931749.1

Genes: WP_016475836.1, WP_208604729.1, WP_156931484.1, WP_156931749.1